Cardiolipin Biosynthesis CL(22:6(4Z,7Z,10Z,13Z,16Z,19Z)/18:0/20:2(11Z,14Z)/18:0) (SMP0319686)

Organism: Mus musculus
Category: Metabolite Pathway / Metabolic

Reactions among these elements:
1. Dihydroxyacetone phosphate + NADH => Glycerol 3-phosphate + NAD; enzyme: Glycerol-3-phosphate dehydrogenase [NAD(+)], cytoplasmic (Gpd1)
2. Docosahexaenoyl-CoA + Glycerol 3-phosphate => Coenzyme A + LysoPA(22:6(4Z,7Z,10Z,13Z,16Z,19Z)/0:0); enzyme: Glycerol-3-phosphate acyltransferase (Gpam)
3. LysoPA(22:6(4Z,7Z,10Z,13Z,16Z,19Z)/0:0) + Stearoyl-CoA => PA(22:6(4Z,7Z,10Z,13Z,16Z,19Z)/18:0) + Coenzyme A; enzyme: 1-Acyl-sn-glycerol-3-phosphate acyltransferase epsilon (Agpat5)
4. Cytidine triphosphate + PA(22:6(4Z,7Z,10Z,13Z,16Z,19Z)/18:0) => Pyrophosphate + CDP-DG(22:6(4Z,7Z,10Z,13Z,16Z,19Z)/18:0); enzyme: Phosphatidate cytidylyltransferase 2 (Cds2)
5. CDP-DG(22:6(4Z,7Z,10Z,13Z,16Z,19Z)/18:0) + Glycerol 3-phosphate => PGP(22:6(4Z,7Z,10Z,13Z,16Z,19Z)/18:0) + Cytidine monophosphate; enzyme: CDP-diacylglycerol--glycerol-3-phosphate 3-phosphatidyltransferase, mitochondrial (Pgs1)

Proteins:
Glycerol-3-phosphate dehydrogenase [NAD(+)], cytoplasmic (Gpd1, P13707); Glycerol-3-phosphate dehydrogenase [NAD(+)], cytoplasmic (Gpd1, Q5DTS5); 1-Acyl-sn-glycerol-3-phosphate acyltransferase epsilon (Agpat5, Q9D1E8); 1-acyl-sn-glycerol-3-phosphate acyltransferase epsilon (Agpat5, Q8CGN6); Phosphatidate cytidylyltransferase 2 (Cds2, Q99L43); Phosphatidate cytidylyltransferase 2 (Cds2, Q6NSU1); CDP-diacylglycerol--glycerol-3-phosphate 3-phosphatidyltransferase, mitochondrial (Pgs1, Q8BHF7); CDP-diacylglycerol--glycerol-3-phosphate 3-phosphatidyltransferase, mitochondrial (Pgs1, Q8R4R7); Phosphatidylglycerophosphatase and protein-tyrosine phosphatase 1 (Ptpmt1, Q66GT5); Phosphatidylglycerophosphatase and protein-tyrosine phosphatase 1 (Ptpmt1, Q9D622); Glycerol-3-phosphate acyltransferase; Cardiolipin synthase

Genes in the diagram:
Gpam, Crls1

Metabolites:
CDP-DG(22:6(4Z,7Z,10Z,13Z,16Z,19Z)/18:0); Coenzyme A; Cytidine monophosphate; Cytidine triphosphate; Dihydroxyacetone phosphate; Docosahexaenoyl-CoA; Glycerol 3-phosphate; Hydrogen Ion; LysoPA(22:6(4Z,7Z,10Z,13Z,16Z,19Z)/0:0); NAD; NADH; PA(22:6(4Z,7Z,10Z,13Z,16Z,19Z)/18:0); PG(16:0/16:0); PGP(22:6(4Z,7Z,10Z,13Z,16Z,19Z)/18:0); Phosphate; Pyrophosphate; Stearoyl-CoA; Water

Summary:
Cardiolipin (CL) is an important component of the inner mitochondrial membrane where it constitutes about 20% of the total lipid composition. It is essential for the optimal function of numerous enzymes that are involved in mitochondrial energy metabolism (Wikipedia). Cardiolipin biosynthesis occurs mainly in the mitochondria, but there also exists an alternative synthesis route for CDP-diacylglycerol that takes place in the endoplasmic reticulum. This second route may supplement this pathway. All membrane-localized enzymes are coloured dark green in the image. First, dihydroxyacetone phosphate (or glycerone phosphate) from glycolysis is used by the cytosolic enzyme glycerol-3-phosphate dehydrogenase [NAD(+)] to synthesize sn-glycerol 3-phosphate. Second, the mitochondrial outer membrane enzyme glycerol-3-phosphate acyltransferase esterifies an acyl-group to the sn-1 position of sn-glycerol 3-phosphate to form 1-acyl-sn-glycerol 3-phosphate (lysophosphatidic acid or LPA). Third, the enzyme 1-acyl-sn-glycerol-3-phosphate acyltransferase converts LPA into phosphatidic acid (PA or 1,2-diacyl-sn-glycerol 3-phosphate) by esterifying an acyl-group to the sn-2 position of the glycerol backbone. PA is then transferred to the inner mitochondrial membrane to continue cardiolipin synthesis. Fourth, magnesium-dependent phosphatidate cytidylyltransferase catalyzes the conversion of PA into CDP-diacylglycerol. Fifth, CDP-diacylglycerol--glycerol-3-phosphate 3-phosphatidyltransferase synthesizes phosphatidylglycerophosphate (PGP). Sixth, phosphatidylglycerophosphatase and protein-tyrosine phosphatase dephosphorylates PGP to form phosphatidylglycerol (PG). Last, cardiolipin synthase catalyzes the synthesis of cardiolipin by transferring a phosphatidyl group from a second CDP-diacylglycerol to PG. It requires a divalent metal cation cofactor.

References:
PMID 3027100, PMID 3755721, PMID 3015943, PMID 1721057, PMID 16682971, PMID 16141072